AGORA2 Staphylococcus epidermidis VCU065: Squalene and cholesterol synthesis
Organism: Staphylococcus epidermidis VCU065
7 reactions and 17 genes.

1. (2E,6E)-farnesyl-diphosphate diphosphate-lyase(alpha-farnesene-forming) (FDPDPL)
   Farnesyl diphosphate <-> alpha-Farnesene + Diphosphate  (cytosol)
   Genes: aroC or SEVCU065_RS06890

2. Hydroxymethylglutaryl CoA reductase (ir) (HMGCOARxi), EC 1.1.1.88
   2 proton + Hydroxymethylglutaryl-CoA + 2 Nicotinamide adenine dinucleotide - reduced -> Coenzyme A + (R)-mevalonate + 2 Nicotinamide adenine dinucleotide  (cytosol)
   Genes: SEVCU065_RS11840

3. Mevalonate Kinase (ATP) Cytosol (MEVK1c)
   ATP + (R)-mevalonate -> (R)-5-phosphonatomevalonate(3-) + ADP + proton  (cytosol)
   Genes: (WP_002438735.1 or SEVCU065_RS10255) or (WP_002468351.1 or SEVCU065_RS10680)

4. Phosphomevalonate Kinase, Cytosol (PMEVKc)
   (R)-5-phosphonatomevalonate(3-) + ATP -> (R)-5-Diphosphomevalonate + ADP  (cytosol)
   Genes: EQW00_RS10825 or SEVCU065_RS10245

5. Diphosphomevalonate Decarboxylase, Cytosol (DPMVDc)
   (R)-5-Diphosphomevalonate + ATP -> ADP + Carbon dioxide + Isopentenyl diphosphate + hydrogenphosphate  (cytosol)
   Genes: (mvaD or SEVCU065_RS10250) or WP_002468824.1

6. Isopentenyl-Diphosphate D-Isomerase (IPDDI), EC 5.3.3.2
   Isopentenyl diphosphate <-> Dimethylallyl diphosphate  (cytosol)
   Genes: SEVCU065_RS09190 or SEVCU065_RS00240

7. Hydroxymethylglutaryl CoA synthase (HMGCOAS), EC 2.3.3.10
   Coenzyme A + proton + Hydroxymethylglutaryl-CoA <-> Acetoacetyl-CoA + Acetyl-CoA + Water  (cytosol)
   Genes: WP_002484775.1 or SEVCU065_RS04885 or SEVCU065_RS11835